598550.0 (lanl/friendlyNets): genome-scale metabolic model of Pseudomonas sp. ICMP 17674
File 598550.0.xml in the GitHub repository lanl/friendlyNets.

The model has 1499 reactions, 1333 metabolites and 1314 genes. Metabolites by compartment: cytosol 1207, extracellular space 126.
The model file names no subsystems; reactions are grouped by the subsystem or pathway that their identifiers have in BiGG, VMH, KEGG or MetaCyc, so a group may be only a fragment of its pathway.

Subsystems (reactions, genes):
- Reactions with no subsystem: 327, 273
- Transport: 157, 278
- Exchange and demand reactions: 129, 0
- Purine metabolism: 74, 68
- Pyrimidine metabolism: 51, 39
- Arginine and proline metabolism: 38, 65
- Porphyrin and chlorophyll metabolism: 37, 38
- Glycine, serine and threonine metabolism: 28, 55
- Fatty acid biosynthesis: 28, 28
- Valine, leucine and isoleucine degradation: 23, 25
- Cysteine and methionine metabolism: 21, 32
- Alanine, aspartate and glutamate metabolism: 21, 54
- Pentose phosphate pathway: 21, 20
- Phenylalanine, tyrosine and tryptophan biosynthesis: 19, 21
- Glycolysis / Gluconeogenesis: 18, 40
- Lipopolysaccharide biosynthesis: 18, 17
- Histidine metabolism: 17, 29
- Amino sugar and nucleotide sugar metabolism: 17, 15
- Folate biosynthesis: 16, 16
- Pantothenate and CoA biosynthesis: 16, 11
- Nicotinate and nicotinamide metabolism: 15, 17
- Fatty acid elongation: 15, 13
- Ubiquinone and other terpenoid-quinone biosynthesis: 15, 23
- Glyoxylate and dicarboxylate metabolism: 13, 17
- Vitamin B6 metabolism: 12, 10
- Valine, leucine and isoleucine biosynthesis: 12, 10
- Fatty Acid Degradation: 12, 24
- Lysine biosynthesis: 12, 12
- Pyruvate metabolism: 11, 13
- Citrate cycle (TCA cycle): 11, 15
- Terpenoid backbone biosynthesis: 11, 6
- Fructose and mannose metabolism: 10, 11
- Benzoate degradation: 10, 21
- Riboflavin metabolism: 9, 6
- Thiamine metabolism: 9, 7
- Tyrosine metabolism: 9, 10
- Lysine degradation: 8, 7
- Phenylalanine metabolism: 8, 32
- One carbon pool by folate: 8, 8
- Starch and sucrose metabolism: 8, 6
- biotin biosynthesis I: 8, 12
- Peptidoglycan biosynthesis: 7, 5
- Streptomycin biosynthesis: 7, 10
- Nitrogen metabolism: 7, 10
- Tryptophan metabolism: 7, 7
- Propanoate metabolism: 7, 14
- Biotin metabolism: 7, 5
- Glutathione metabolism: 6, 12
- Glycerophospholipid metabolism: 6, 6
- superpathway of chorismate metabolism: 6, 5
- molybdenum cofactor biosynthesis: 6, 8
- Pentose and glucuronate interconversions: 5, 8
- Methane metabolism: 5, 4
- Inositol phosphate metabolism: 5, 4
- Galactose metabolism: 5, 8
- beta-Alanine metabolism: 4, 13
- Phosphonate and phosphinate metabolism: 4, 8
- Sulfur metabolism: 4, 11
- Glycerolipid metabolism: 4, 19
- Aminobenzoate degradation: 3, 5
- D-Glutamine and D-glutamate metabolism: 3, 3
- adenosylcobalamin biosynthesis II (aerobic): 3, 4
- Synthesis and degradation of ketone bodies: 3, 4
- cyanophycin metabolism: 3, 1
- 6-hydroxymethyl-dihydropterin diphosphate biosynthesis II (Methanocaldococcus): 3, 0
- glycerol-3-phosphate to cytochrome bo oxidase electron transfer: 2, 2
- Lipid A-core biosynthesis (E. coli K-12): 2, 2
- Ascorbate and aldarate metabolism: 2, 2
- catechol degradation to beta-ketoadipate: 2, 2
- Carbon fixation in photosynthetic organisms: 2, 2
- Lipoic acid metabolism: 2, 1
- Taurine and hypotaurine metabolism: 2, 2
- ATP biosynthesis: 2, 9
- Butanoate metabolism: 2, 10
- D-Alanine metabolism: 2, 4
- aerobic respiration I (cytochrome c): 2, 10
- long-chain fatty acid activation: 2, 7
- bis(guanylyl molybdenum cofactor) biosynthesis: 2, 1
- Biosynthesis of siderophore group nonribosomal peptides: 1, 2
- Caprolactam degradation: 1, 1
- superpathway of (Kdo)2-lipid A biosynthesis: 1, 1
- (aminomethyl)phosphonate degradation: 1, 1
- sporopollenin precursors biosynthesis: 1, 1
- Cyanoamino acid metabolism: 1, 2
- L-lysine biosynthesis I: 1, 1
- glycerol degradation I: 1, 1
- superpathway of phospholipid biosynthesis I (bacteria): 1, 1
- superoxide radicals degradation: 1, 2
- choline-O-sulfate degradation: 1, 1
- TCA cycle VII (acetate-producers): 1, 2
- Butirosin and neomycin biosynthesis: 1, 1
- Aminoacyl-tRNA biosynthesis: 1, 1
- Chloroalkane and chloroalkene degradation: 1, 1
- rubber biosynthesis: 1, 1
- glycerol degradation V: 1, 6
- formaldehyde oxidation II (glutathione-dependent): 1, 1
- heterolactic fermentation: 1, 1
- Geraniol degradation: 1, 1
- L-carnitine degradation II: 1, 1
- superpathway of methylglyoxal degradation: 1, 1
- acetoin degradation: 1, 2
- Biosynthesis of unsaturated fatty acids: 1, 1
- enterobacterial common antigen biosynthesis: 1, 1
- Selenocompound metabolism: 1, 2
- Carbon fixation pathways in prokaryotes: 1, 2
- ketogluconate metabolism: 1, 1
- Styrene degradation: 1, 3
- superpathway of histidine, purine, and pyrimidine biosynthesis: 1, 1
- 9-decynoate biosynthesis: 1, 4
- superpathway of purine nucleotides de novo biosynthesis II: 1, 1
- pentose phosphate pathway (oxidative branch) I: 1, 2
- thiamine diphosphate biosynthesis I (E. coli): 1, 1
- thiazole biosynthesis II (aerobic bacteria): 1, 1
- cytidylyl molybdenum cofactor biosynthesis: 1, 2
- prenylated FMNH2 biosynthesis: 1, 1
- biotin biosynthesis II: 1, 1
- guanylyl molybdenum cofactor biosynthesis: 1, 1
- pyruvate fermentation to acetate and lactate I: 1, 5
- S-methyl-5'-thioadenosine degradation III: 1, 1
- arsenic detoxification (yeast): 1, 2
- methylerythritol phosphate pathway I: 1, 1
- lipoate biosynthesis and incorporation III (Bacillus): 1, 1
- pyoverdine I biosynthesis: 1, 1
- glycogen degradation I: 1, 1
- L-lysine degradation VII: 1, 0
- pyridoxal 5'-phosphate biosynthesis II: 1, 0
- fatty acid biosynthesis (plant mitochondria): 1, 0
- L-histidine degradation V: 1, 0
- superpathway of pentose and pentitol degradation: 1, 0

Biomass reaction biomass: 0.0250106 core oligosaccharide lipid A + 0.0311453 Stearoylcardiolipin (B. subtilis) + 0.00280616 Cl- + 0.00280616 Calomide + 0.00280616 Tetrahydrofolate + 0.00280616 Ubiquinone-8 + 0.00280616 Heme + 0.00280616 Fe2+ + 0.0250106 Peptidoglycan polymer (n subunits) + 0.00280616 Menaquinone 8 + 0.00280616 Riboflavin + 0.00280616 NAD + 0.00280616 Siroheme + 40.1102 ATP + 0.219088 L-Glutamate + 0.0908319 UTP + 0.00280616 FMN + 0.00280616 Spermidine + 0.00280616 CoA + 0.0311453 phosphatidylethanolamine dioctadecanoyl + 0.0311453 Phosphatidylglycerol dioctadecanoyl + 0.00280616 Sulfate + 0.427934 L-Alanine + DNA replication + 0.00280616 Mn2+ + 0.00280616 Zn2+ + 0.211073 L-Threonine + 0.00280616 10-Formyltetrahydrofolate + 0.00280616 Pyridoxal phosphate + 0.00280616 BIOT + 0.00280616 ACP + 0.246697 L-Arginine + 0.00280616 S-Adenosyl-L-methionine + 0.0157642 TTP + Protein biosynthesis + 0.135407 GTP + 0.375389 L-Leucine + 0.00280616 GSH + 0.00280616 Co2+ + 0.00280616 Cu2+ + 0.200831 L-Aspartate + 0.184355 L-Proline + 0.0841036 CTP + 0.00280616 2-Demethylmenaquinone 8 + 0.241799 L-Isoleucine + 0.219088 L-Glutamine + 0.00280616 NADP + 0.00280616 5-Methyltetrahydrofolate + 0.00280616 Ca2+ + 0.50987 Glycine + 0.154519 L-Phenylalanine + RNA transcription + 0.00280616 Putrescine + 0.0162769 dCTP + 0.200831 L-Asparagine + 0.127801 L-Methionine + 0.00280616 UDP-N-acetylglucosamine + 0.0157642 dATP + 0.352233 L-Valine + 0.0250106 Bactoprenyl diphosphate + 0.120677 L-Tyrosine + 0.0472019 L-Tryptophan + 0.0162769 dGTP + 0.00280616 fe3 + 0.0761465 L-Cysteine + 0.00280616 TPP + 0.0792636 L-Histidine + 35.5403 H2O + 0.00280616 FAD + 0.179456 L-Serine + 0.00280616 K+ + 0.285438 L-Lysine + 0.00280616 Mg => Biomass + 0.00280616 apo-ACP + 40 ADP + 40 H+ + 0.4846 PPi + 39.9972 Phosphate + 0.00280616 Dimethylbenzimidazole + 0.0250106 Peptidoglycan polymer (n-1 subunits) + 0.00280616 Cobinamide